Phosphatidylinositol phosphate metabolism in Homo sapiens
Subsystem of blankName (saracardoso/Metabolic_Models), a genome-scale metabolic model of Homo sapiens. It holds 8 reactions and 9 genes.

1. Phosphatidylinositol-3,4-Bisphosphate 4-Phosphatase, EC 3.1.3.66
   H2O + phosphatidylinositol-4,5-bisphosphate <-> 1-phosphatidyl-1D-myo-inositol-5-phosphate + Pi  (nucleus)
   Evidence: PMID 11756679, 7556092, 7567999, 9295334, 9356448

2. Phosphatidylinositol-3,4,5-Trisphosphate 3-Phosphatase, EC 3.1.3.67
   1-phosphatidyl-1D-myo-inositol-5-phosphate + H2O -> PI pool + Pi  (nucleus)
   Evidence: PMID 7556092, 9367831 Closed in the default model.

3. Phospholipase D, EC 3.1.4.4
   H2O + PI pool -> H+ + inositol + phosphatidate-LD-PI pool  (cytosol)
   Genes: PLD2
   Evidence: PMID 3135804

4. Phospholipase D, EC 3.1.4.4
   H2O + PI pool -> H+ + inositol + phosphatidate-LD-PI pool  (endoplasmic reticulum)
   Genes: PLD1
   Evidence: PMID 3135804

5. Phosphatidylinositol-3,4-Bisphosphate 4-Phosphatase, EC 3.1.3.66
   H2O + phosphatidylinositol-4,5-bisphosphate <-> Pi + 1-phosphatidyl-1D-myo-inositol-5-phosphate  (mitochondria)
   Genes: OXSM
   Evidence: PMID 11756679, 7556092, 7567999, 9295334, 9356448

6. 1-Phosphatidylinositol 4-Kinase, EC 2.7.1.67
   ATP + 1-phosphatidyl-1D-myo-inositol-5-phosphate -> ADP + H+ + phosphatidylinositol-4,5-bisphosphate  (mitochondria)
   Genes: PI4KB or PI4KA
   Evidence: PMID 10358929, 11493657, 7961848, 9211928

7. 1-Phosphatidylinositol-4-Phosphate 5-Kinase, EC 2.7.1.68
   ATP + phosphatidylinositol-3,5-bisphosphate -> ADP + H+ + phosphatidylinositol-3,4,5-trisphosphate  (endoplasmic reticulum)
   Genes: PIP4K2A or PIP4K2C or PIP4K2B
   Evidence: PMID 10231032, 10358929, 11493657, 9211928

8. Phosphatidylinositol-3,4,5-Trisphosphate 3-Phosphatase, EC 3.1.3.67
   H2O + phosphatidylinositol-3,4,5-trisphosphate <-> phosphatidylinositol-3,5-bisphosphate + Pi  (endoplasmic reticulum)
   Genes: TPTE2
   Evidence: PMID 7556092